EMBL GEMs Edwardsiella anguillarum ET080813: Transport, Inner Membrane (part 1 of 2)
Organism: Edwardsiella anguillarum ET080813
266 reactions and 160 genes.
The model file names no subsystems; reactions are grouped by the subsystem or pathway that their identifiers have in BiGG, VMH, KEGG or MetaCyc, so a group may be only a fragment of its pathway.

1. 1,2 diacylglycerol transport via flipping (periplasm to cytoplasm, n-C18:1) (12DGR181tipp)
   1,2-Diacyl-sn-glycerol (dioctadec-11-enoyl, n-C18:1) [periplasm] => 1,2-Diacyl-sn-glycerol (dioctadec-11-enoyl, n-C18:1) [cytosol]

2. (R)-Propane-1,2-diol facilitated transport (periplasm) (12PPDRtpp)
   (R)-Propane-1,2-diol [periplasm] <=> (R)-Propane-1,2-diol [cytosol]

3. (S)-Propane-1,2-diol facilitated transport (periplasm) (12PPDStpp)
   (S)-Propane-1,2-diol [periplasm] <=> (S)-Propane-1,2-diol [cytosol]

4. 1,4-alpha-D-glucan transport via ABC system (periplasm) (14GLUCANabcpp)
   ATP [cytosol] + H2O [cytosol] + 1,4-alpha-D-glucan [periplasm] => 1,4-alpha-D-glucan [cytosol] + ADP [cytosol] + H+ [cytosol] + Phosphate [cytosol]
   Genes: malK [WP_012847091_1] and malE [WP_034163032_1] and malF [WP_034163033_1] and malG [WP_034163034_1]

5. 2,3-diaminopropionate transport in via proton symport (23DAPPAt2pp)
   2,3-diaminopropionate [periplasm] + H+ [periplasm] => 2,3-diaminopropionate [cytosol] + H+ [cytosol]

6. 2-Acyl-sn-glycero-3-phosphatidate (n-C12:0) transporter via facilitated diffusion (periplasm) (2AGPA120tipp)
   2-dodecanoyl-sn-glycerol 3-phosphate [periplasm] => 2-dodecanoyl-sn-glycerol 3-phosphate [cytosol]
   Genes: lplT [WP_034164651_1]

7. 2-Acyl-sn-glycero-3-phosphatidate (n-C14:0) transporter via facilitated diffusion (periplasm) (2AGPA140tipp)
   2-tetradecanoyl-sn-glycerol 3-phosphate [periplasm] => 2-tetradecanoyl-sn-glycerol 3-phosphate [cytosol]
   Genes: lplT [WP_034164651_1]

8. 2-Acyl-sn-glycero-3-phosphatidate (n-C14:1) transporter via facilitated diffusion (periplasm) (2AGPA141tipp)
   2-tetradec-7-enoyl-sn-glycerol 3-phosphate [periplasm] => 2-tetradec-7-enoyl-sn-glycerol 3-phosphate [cytosol]
   Genes: lplT [WP_034164651_1]

9. 2-Acyl-sn-glycero-3-phosphatidate (n-C16:0) transporter via facilitated diffusion (periplasm) (2AGPA160tipp)
   2-hexadecanoyl-sn-glycerol 3-phosphate [periplasm] => 2-hexadecanoyl-sn-glycerol 3-phosphate [cytosol]
   Genes: lplT [WP_034164651_1]

10. 2-Acyl-sn-glycero-3-phosphatidate (n-C16:1) transporter via facilitated diffusion (periplasm) (2AGPA161tipp)
   2-hexadec-9-enoyl-sn-glycerol 3-phosphate [periplasm] => 2-hexadec-9-enoyl-sn-glycerol 3-phosphate [cytosol]
   Genes: lplT [WP_034164651_1]

11. 2-Acyl-sn-glycero-3-phosphatidate (n-C18:0) transporter via facilitated diffusion (periplasm) (2AGPA180tipp)
   2-octadecanoyl-sn-glycerol 3-phosphate [periplasm] => 2-octadecanoyl-sn-glycerol 3-phosphate [cytosol]
   Genes: lplT [WP_034164651_1]

12. 2-Acyl-sn-glycero-3-phosphatidate (n-C18:1) transporter via facilitated diffusion (periplasm) (2AGPA181tipp)
   2-octadec-11-enoyl-sn-glycerol 3-phosphate [periplasm] => 2-octadec-11-enoyl-sn-glycerol 3-phosphate [cytosol]
   Genes: lplT [WP_034164651_1]

13. 2-Acyl-sn-glycero-3-phosphoethanolamine (n-C12:0) transporter via facilitated diffusion (periplasm) (2AGPE120tipp)
   2-Acyl-sn-glycero-3-phosphoethanolamine (n-C12:0) [periplasm] => 2-Acyl-sn-glycero-3-phosphoethanolamine (n-C12:0) [cytosol]
   Genes: lplT [WP_034164651_1]

14. 2-Acyl-sn-glycero-3-phosphoethanolamine (n-C14:0) transporter via facilitated diffusion (periplasm) (2AGPE140tipp)
   2-Acyl-sn-glycero-3-phosphoethanolamine (n-C14:0) [periplasm] => 2-Acyl-sn-glycero-3-phosphoethanolamine (n-C14:0) [cytosol]
   Genes: lplT [WP_034164651_1]

15. 2-Acyl-sn-glycero-3-phosphoethanolamine (n-C14:1) transporter via facilitated diffusion (periplasm) (2AGPE141tipp)
   2-Acyl-sn-glycero-3-phosphoethanolamine (n-C14:1) [periplasm] => 2-Acyl-sn-glycero-3-phosphoethanolamine (n-C14:1) [cytosol]
   Genes: lplT [WP_034164651_1]

16. 2-Acyl-sn-glycero-3-phosphoethanolamine (n-C16:0) transporter via facilitated diffusion (periplasm) (2AGPE160tipp)
   2-Acyl-sn-glycero-3-phosphoethanolamine (n-C16:0) [periplasm] => 2-Acyl-sn-glycero-3-phosphoethanolamine (n-C16:0) [cytosol]
   Genes: lplT [WP_034164651_1]

17. 2-Acyl-sn-glycero-3-phosphoethanolamine (n-C16:1) transporter via facilitated diffusion (periplasm) (2AGPE161tipp)
   2-Acyl-sn-glycero-3-phosphoethanolamine (n-C16:1) [periplasm] => 2-Acyl-sn-glycero-3-phosphoethanolamine (n-C16:1) [cytosol]
   Genes: lplT [WP_034164651_1]

18. 2-Acyl-sn-glycero-3-phosphoethanolamine (n-C18:0) transporter via facilitated diffusion (periplasm) (2AGPE180tipp)
   2-Acyl-sn-glycero-3-phosphoethanolamine (n-C18:0) [periplasm] => 2-Acyl-sn-glycero-3-phosphoethanolamine (n-C18:0) [cytosol]
   Genes: lplT [WP_034164651_1]

19. 2-Acyl-sn-glycero-3-phosphoethanolamine (n-C18:1) transporter via facilitated diffusion (periplasm) (2AGPE181tipp)
   2-Acyl-sn-glycero-3-phosphoethanolamine (n-C18:1) [periplasm] => 2-Acyl-sn-glycero-3-phosphoethanolamine (n-C18:1) [cytosol]
   Genes: lplT [WP_034164651_1]

20. 2-Acyl-sn-glycero-3-phosphoglycerol (n-C12:0) transporter via facilitated diffusion (periplasm) (2AGPG120tipp)
   2-Acyl-sn-glycero-3-phosphoglycerol (n-C12:0) [periplasm] => 2-Acyl-sn-glycero-3-phosphoglycerol (n-C12:0) [cytosol]
   Genes: lplT [WP_034164651_1]

21. 2-Acyl-sn-glycero-3-phosphoglycerol (n-C14:0) transporter via facilitated diffusion (periplasm) (2AGPG140tipp)
   2-Acyl-sn-glycero-3-phosphoglycerol (n-C14:0) [periplasm] => 2-Acyl-sn-glycero-3-phosphoglycerol (n-C14:0) [cytosol]
   Genes: lplT [WP_034164651_1]

22. 2-Acyl-sn-glycero-3-phosphoglycerol (n-C14:1) transporter via facilitated diffusion (periplasm) (2AGPG141tipp)
   2-Acyl-sn-glycero-3-phosphoglycerol (n-C14:1) [periplasm] => 2-Acyl-sn-glycero-3-phosphoglycerol (n-C14:1) [cytosol]
   Genes: lplT [WP_034164651_1]

23. 2-Acyl-sn-glycero-3-phosphoglycerol (n-C16:0) transporter via facilitated diffusion (periplasm) (2AGPG160tipp)
   2-Acyl-sn-glycero-3-phosphoglycerol (n-C16:0) [periplasm] => 2-Acyl-sn-glycero-3-phosphoglycerol (n-C16:0) [cytosol]
   Genes: lplT [WP_034164651_1]

24. 2-Acyl-sn-glycero-3-phosphoglycerol (n-C16:1) transporter via facilitated diffusion (periplasm) (2AGPG161tipp)
   2-Acyl-sn-glycero-3-phosphoglycerol (n-C16:1) [periplasm] => 2-Acyl-sn-glycero-3-phosphoglycerol (n-C16:1) [cytosol]
   Genes: lplT [WP_034164651_1]

25. 2-Acyl-sn-glycero-3-phosphoglycerol (n-C18:0) transporter via facilitated diffusion (periplasm) (2AGPG180tipp)
   2-Acyl-sn-glycero-3-phosphoglycerol (n-C18:0) [periplasm] => 2-Acyl-sn-glycero-3-phosphoglycerol (n-C18:0) [cytosol]
   Genes: lplT [WP_034164651_1]

26. 2-Acyl-sn-glycero-3-phosphoglycerol (n-C18:1) transporter via facilitated diffusion (periplasm) (2AGPG181tipp)
   2-Acyl-sn-glycero-3-phosphoglycerol (n-C18:1) [periplasm] => 2-Acyl-sn-glycero-3-phosphoglycerol (n-C18:1) [cytosol]
   Genes: lplT [WP_034164651_1]

27. D Glycerate 2 phosphate phosphate antiporter periplasm (2PGt6pp)
   Phosphate [cytosol] + D-Glycerate 2-phosphate [periplasm] => D-Glycerate 2-phosphate [cytosol] + Phosphate [periplasm]
   Genes: pgtP [WP_034164332_1]

28. 3,4DHBZ1t LPAREN pp RPAREN (3_4DHBZ1t_pp)
   H+ [periplasm] + 3,4-Dihydroxybenzoate [periplasm] <=> H+ [cytosol] + 3,4-Dihydroxybenzoate [cytosol]
   Genes: ETEE_RS16965 [WP_034163432_1]

29. 3-hydroxypropionate transport via proton symport (periplasm) (3HPPtpp)
   3-Hydroxypropanoate [cytosol] + H+ [cytosol] => 3-Hydroxypropanoate [periplasm] + H+ [periplasm]

30. 3OXOADPt LPAREN pp RPAREN (3OXOADPt_pp)
   H+ [periplasm] + 3-Oxoadipate [periplasm] <=> H+ [cytosol] + 3-Oxoadipate [cytosol]

31. 3 Phospho D glycerate phosphate antiporter periplasm (3PGt6pp)
   Phosphate [cytosol] + 3-Phospho-D-glycerate [periplasm] => 3-Phospho-D-glycerate [cytosol] + Phosphate [periplasm]
   Genes: pgtP [WP_034164332_1]

32. 4 hydroxyphenylacetate transport in via proton symport periplasm (4HOXPACt2pp)
   H+ [periplasm] + 4-Hydroxyphenylacetate [periplasm] => H+ [cytosol] + 4-Hydroxyphenylacetate [cytosol]
   Genes: hpaX [WP_034164355_1] or ETEE_RS00205 [WP_034165472_1]

33. 4-hydroxy-L-threonine transport (4HTHRtrpp)
   H+ [periplasm] + 4-Hydroxy-L-threonine [periplasm] <=> 4-Hydroxy-L-threonine [cytosol] + H+ [cytosol]
   Genes: tdcC [WP_034171791_1]

34. 5-Dehydro-D-gluconate transport via proton symport, reversible (periplasm) (5DGLCNt2rpp)
   5-Dehydro-D-gluconate [periplasm] + H+ [periplasm] <=> 5-Dehydro-D-gluconate [cytosol] + H+ [cytosol]

35. Acetoacetate transport via proton symport  (periplasm) (ACACt2pp)
   Acetoacetate [periplasm] + H+ [periplasm] <=> Acetoacetate [cytosol] + H+ [cytosol]
   Genes: ETEE_RS18290 [WP_034164860_1]

36. Acetaldehyde reversible transport (periplasm) (ACALDtpp)
   Acetaldehyde [periplasm] <=> Acetaldehyde [cytosol]
   Genes: none (spontaneous)

37. N-acetylneuraminate proton symport (periplasm) (ACNAMt2pp)
   N-Acetylneuraminate [periplasm] + H+ [periplasm] => N-Acetylneuraminate [cytosol] + H+ [cytosol]
   Genes: ETEE_RS15280 [WP_034164281_1]

38. O-Acetyl-L-serine export via facilitated transport (ACSERtpp)
   O-Acetyl-L-serine [cytosol] => O-Acetyl-L-serine [periplasm]
   Genes: ETEE_RS06760 [WP_034163922_1] or ETEE_RS02705 [WP_034164249_1]

39. Adenine transport via proton symport (reversible) (periplasm) (ADEt2rpp)
   Adenine [periplasm] + H+ [periplasm] <=> Adenine [cytosol] + H+ [cytosol]
   Genes: ETEE_RS08090 [WP_034164488_1] or ETEE_RS06060 [WP_034165251_1]

40. Adenosine transport in via proton symport (periplasm) (ADNt2pp)
   Adenosine [periplasm] + H+ [periplasm] <=> Adenosine [cytosol] + H+ [cytosol]
   Genes: ETEE_RS05350 [WP_034164739_1] or ETEE_RS14055 [WP_034164984_1]

41. 2-oxoglutarate reversible transport via symport (periplasm) (AKGt2rpp)
   2-Oxoglutarate [periplasm] + H+ [periplasm] <=> 2-Oxoglutarate [cytosol] + H+ [cytosol]

42. D-alanyl-D-alanine (DalaDala) transport via ABC system (periplasm) (ALAALAabcpp)
   ATP [cytosol] + H2O [cytosol] + D-Alanyl-D-alanine [periplasm] => ADP [cytosol] + D-Alanyl-D-alanine [cytosol] + H+ [cytosol] + Phosphate [cytosol]
   Genes: dppB [WP_012850190_1] and dppF [WP_034164019_1] and dppD [WP_034164021_1] and dppC [WP_034164022_1] and dppA [WP_034164023_1]

43. L-alanine transport in via proton symport (periplasm) (ALAt2pp)
   L-Alanine [periplasm] + H+ [periplasm] => L-Alanine [cytosol] + H+ [cytosol]
   Genes: cycA [WP_034162561_1]

44. L-alanine transport in via sodium symport (periplasm) (ALAt4pp)
   L-Alanine [periplasm] + Sodium [periplasm] => L-Alanine [cytosol] + Sodium [cytosol]
   Genes: ETEE_RS10635 [WP_012847440_1]

45. L-arabinose transport via ABC system (periplasm) (ARBabcpp), EC 3.6.3.17
   ATP [cytosol] + H2O [cytosol] + L-Arabinose [periplasm] => ADP [cytosol] + L-Arabinose [cytosol] + H+ [cytosol] + Phosphate [cytosol]
   Genes: araH [WP_034165949_1] and araG [WP_034165950_1] and WP_034165952.1

46. L-arabinose transport via proton symport (periplasm) (ARBt2rpp)
   L-Arabinose [periplasm] + H+ [periplasm] <=> L-Arabinose [cytosol] + H+ [cytosol]
   Genes: ETEE_RS01370 [WP_049703834_1]

47. L-asparagine reversible transport via proton symport (periplasm) (ASNt2rpp)
   L-Asparagine [periplasm] + H+ [periplasm] <=> L-Asparagine [cytosol] + H+ [cytosol]
   Genes: ansP [WP_034164336_1]

48. Arsenite transporter via sodium antiport (periplasm) (ASO3t4pp)
   Arsenite [cytosol] + Sodium [periplasm] => Sodium [cytosol] + Arsenite [periplasm]

49. Arsenate reversible transport via symport (periplasm) (ASO4rt2rpp)
   H+ [periplasm] + Arsenate [periplasm] <=> Arsenate [cytosol] + H+ [cytosol]

50. L-aspartate transport via ABC system (periplasm) (ASPabcpp), EC 3.6.3.21
   ATP [cytosol] + H2O [cytosol] + L-Aspartate [periplasm] => ADP [cytosol] + L-Aspartate [cytosol] + H+ [cytosol] + Phosphate [cytosol]
   Genes: ETEE_RS03230 [WP_034164170_1] and gltK [WP_034164171_1] and ETEE_RS03220 [WP_034164172_1] and ETEE_RS03215 [WP_034164173_1]

51. Aspartate transport via proton symport (2 H) (periplasm) (ASPt2_2pp)
   L-Aspartate [periplasm] + 2 H+ [periplasm] => L-Aspartate [cytosol] + 2 H+ [cytosol]
   Genes: ETEE_RS07125 [WP_034164009_1]

52. L-asparate transport via proton symport (3 H) (periplasm) (ASPt2_3pp)
   L-Aspartate [periplasm] + 3 H+ [periplasm] => L-Aspartate [cytosol] + 3 H+ [cytosol]
   Genes: ETEE_RS09380 [WP_012847187_1] or ETEE_RS12960 [WP_034163824_1] or ETEE_RS04660 [WP_034164603_1]

53. L-aspartate transport in via proton symport (periplasm) (ASPt2pp)
   L-Aspartate [periplasm] + H+ [periplasm] => L-Aspartate [cytosol] + H+ [cytosol]
   Genes: gltP [WP_034163048_1]

54. Beta-alanine transport in via proton symport (periplasm) (BALAt2pp)
   Beta-Alanine [periplasm] + H+ [periplasm] => Beta-Alanine [cytosol] + H+ [cytosol]
   Genes: cycA [WP_034162561_1]

55. Butyrate transport via proton symport, reversible (periplasm) (BUTt2rpp)
   Butyrate (n-C4:0) [periplasm] + H+ [periplasm] <=> Butyrate (n-C4:0) [cytosol] + H+ [cytosol]
   Genes: ETEE_RS18290 [WP_034164860_1]

56. Catechol transport via diffusion   periplasm (CATECHOLtpp)
   Catechol [periplasm] <=> Catechol [cytosol]

57. L-Cysteinylglycine (Cys-Gly) transport via ABC system (periplasm) (CGLYabcpp)
   ATP [cytosol] + H2O [cytosol] + Cys-Gly [periplasm] => ADP [cytosol] + Cys-Gly [cytosol] + H+ [cytosol] + Phosphate [cytosol]
   Genes: dppB [WP_012850190_1] and dppF [WP_034164019_1] and dppD [WP_034164021_1] and dppC [WP_034164022_1] and dppA [WP_034164023_1]

58. Choline transport via proton symport (periplasm) (CHLt2pp)
   Choline [periplasm] + H+ [periplasm] => Choline [cytosol] + H+ [cytosol]
   Genes: betT [WP_034163361_1]

59. CO2 transporter via diffusion (periplasm) (CO2tpp)
   CO2 [periplasm] <=> CO2 [cytosol]
   Genes: none (spontaneous)

60. L-carnitine outward transport (H+ antiport) (CRNt2rpp)
   L-Carnitine [periplasm] + H+ [periplasm] <=> L-Carnitine [cytosol] + H+ [cytosol]
   Genes: ETEE_RS10660 [WP_034163069_1]

61. Carnitine/butyrobetaine antiporter (periplasm) (CRNt7pp)
   Gamma-butyrobetaine [cytosol] + L-Carnitine [periplasm] => L-Carnitine [cytosol] + Gamma-butyrobetaine [periplasm]
   Genes: caiT [WP_034164147_1]

62. Cytosine transport in via proton symport (periplasm) (CSNt2pp)
   Cytosine [periplasm] + H+ [periplasm] => Cytosine [cytosol] + H+ [cytosol]
   Genes: codB [WP_034163854_1] or ETEE_RS15180 [WP_034164296_1]

63. Crotonobetaine transport via ABC system (periplasm) (CTBTabcpp)
   ATP [cytosol] + H2O [cytosol] + Crotonobetaine [periplasm] => ADP [cytosol] + Crotonobetaine [cytosol] + H+ [cytosol] + Phosphate [cytosol]

64. Cronobetaine outward transport (H+ antiport) (CTBTt2rpp)
   Crotonobetaine [periplasm] + H+ [periplasm] <=> Crotonobetaine [cytosol] + H+ [cytosol]
   Genes: ETEE_RS10660 [WP_034163069_1]

65. Cyanate transport via proton symport (periplasm) (CYNTt2pp)
   Cyanate [periplasm] + H+ [periplasm] => Cyanate [cytosol] + H+ [cytosol]
   Genes: ETEE_RS04230 [WP_034165510_1]

66. L-cysteine export via ABC system (cytoplasm to periplasm) (CYSabc2pp), EC 3.6.3.21
   ATP [cytosol] + L-Cysteine [cytosol] + H2O [cytosol] => ADP [cytosol] + H+ [cytosol] + Phosphate [cytosol] + L-Cysteine [periplasm]
   Genes: cydD [WP_034162486_1] and cydC [WP_034162487_1]

67. D-cysteine uptake via ABC system (periplasm) (CYSDabcpp)
   ATP [cytosol] + H2O [cytosol] + D-Cysteine [periplasm] => ADP [cytosol] + D-Cysteine [cytosol] + H+ [cytosol] + Phosphate [cytosol]

68. L-cysteine export via facilitated transport (CYStpp)
   L-Cysteine [cytosol] => L-Cysteine [periplasm]
   Genes: ETEE_RS06760 [WP_034163922_1] or ETEE_RS02705 [WP_034164249_1]

69. Cytidine transport in via proton symport (periplasm) (CYTDt2pp)
   Cytidine [periplasm] + H+ [periplasm] <=> Cytidine [cytosol] + H+ [cytosol]
   Genes: ETEE_RS05350 [WP_034164739_1] or ETEE_RS14055 [WP_034164984_1]

70. Deoxyadenosine transport in via proton symport (periplasm) (DADNt2pp)
   Deoxyadenosine [periplasm] + H+ [periplasm] => Deoxyadenosine [cytosol] + H+ [cytosol]
   Genes: ETEE_RS05350 [WP_034164739_1] or ETEE_RS14055 [WP_034164984_1]

71. D-alanine transport in via proton symport (periplasm) (DALAt2pp)
   D-Alanine [periplasm] + H+ [periplasm] => D-Alanine [cytosol] + H+ [cytosol]
   Genes: cycA [WP_034162561_1]

72. M-diaminopimelic acid ABC transport (periplasm) (DAPabcpp)
   ATP [cytosol] + H2O [cytosol] + Meso-2,6-Diaminoheptanedioate [periplasm] => Meso-2,6-Diaminoheptanedioate [cytosol] + ADP [cytosol] + H+ [cytosol] + Phosphate [cytosol]

73. Deoxycytidine transport in via proton symport (periplasm) (DCYTt2pp)
   Deoxycytidine [periplasm] + H+ [periplasm] => Deoxycytidine [cytosol] + H+ [cytosol]
   Genes: ETEE_RS05350 [WP_034164739_1] or ETEE_RS14055 [WP_034164984_1]

74. 2-dehydro-3-deoxy-D-gluconate transport via proton symport, reversible (periplasm) (DDGLCNt2rpp)
   2-Dehydro-3-deoxy-D-gluconate [periplasm] + H+ [periplasm] <=> 2-Dehydro-3-deoxy-D-gluconate [cytosol] + H+ [cytosol]

75. Deoxyguanosine transport in via proton symport (periplasm) (DGSNt2pp)
   Deoxyguanosine [periplasm] + H+ [periplasm] => Deoxyguanosine [cytosol] + H+ [cytosol]
   Genes: ETEE_RS05350 [WP_034164739_1]

76. Dihydroxyacetone transport via facilitated diffusion (periplasm) (DHAtpp)
   Dihydroxyacetone [periplasm] <=> Dihydroxyacetone [cytosol]

77. Deoxyinosine transport in via proton symport (periplasm) (DINSt2pp)
   Deoxyinosine [periplasm] + H+ [periplasm] => Deoxyinosine [cytosol] + H+ [cytosol]
   Genes: ETEE_RS05350 [WP_034164739_1]

78. D-lactate transport via proton symport (periplasm) (D_LACt2pp)
   H+ [periplasm] + D-Lactate [periplasm] <=> H+ [cytosol] + D-Lactate [cytosol]
   Genes: WP_034164919.1

79. Deoxy D ribose transport via proton symport periplasm (DRIBtpp)
   H+ [periplasm] + Deoxyribose [periplasm] <=> H+ [cytosol] + Deoxyribose [cytosol]
   Genes: fucP [WP_034164904_1]

80. D-serine transport in via proton symport (periplasm) (DSERt2pp)
   H+ [periplasm] + D-Serine [periplasm] => H+ [cytosol] + D-Serine [cytosol]
   Genes: cycA [WP_034162561_1]

81. Deoxyuridine transport in via proton symport (periplasm) (DURIt2pp)
   Deoxyuridine [periplasm] + H+ [periplasm] => Deoxyuridine [cytosol] + H+ [cytosol]
   Genes: ETEE_RS05350 [WP_034164739_1] or ETEE_RS14055 [WP_034164984_1]

82. Ethanol reversible transport via diffusion (periplasm) (ETOHtrpp)
   Ethanol [periplasm] <=> Ethanol [cytosol]
   Genes: none (spontaneous)

83. Fructose-6-phosphate transport via phosphate antiport (periplasm) (F6Pt6_2pp)
   2 Phosphate [cytosol] + D-Fructose 6-phosphate [periplasm] => D-Fructose 6-phosphate [cytosol] + 2 Phosphate [periplasm]

84. Formaldehyde transport via diffusion (periplasm) (FALDtpp)
   Formaldehyde [periplasm] <=> Formaldehyde [cytosol]
   Genes: none (spontaneous)

85. Iron (II) transport via ABC system (GTP) (periplasm) (FE2Gabcpp)
   GTP [cytosol] + H2O [cytosol] + Fe2+ [periplasm] => Fe2+ [cytosol] + GDP [cytosol] + H+ [cytosol] + Phosphate [cytosol]
   Genes: ychF [WP_012848252_1]

86. Iron (III) transport via ABC system (GTP) (periplasm) (FE3Gabcpp)
   GTP [cytosol] + H2O [cytosol] + Fe3+ [periplasm] => Fe3+ [cytosol] + GDP [cytosol] + H+ [cytosol] + Phosphate [cytosol]
   Genes: ychF [WP_012848252_1]

87. Enterochelin transport2 via ABC system periplasm (FEENTER2tpp)
   ATP [cytosol] + Enterochelin [cytosol] + H2O [cytosol] => ADP [cytosol] + H+ [cytosol] + Phosphate [cytosol] + Enterochelin [periplasm]
   Genes: WP_095666583.1

88. D-fructuronate transport via proton symport, reversible (periplasm) (FRUURt2rpp)
   D-Fructuronate [periplasm] + H+ [periplasm] <=> D-Fructuronate [cytosol] + H+ [cytosol]
   Genes: gntP [WP_034163616_1] or ETEE_RS06870 [WP_034163950_1]

89. L-fucose transport via proton symport (periplasm) (FUCtpp)
   L-Fucose [periplasm] + H+ [periplasm] <=> L-Fucose [cytosol] + H+ [cytosol]
   Genes: fucP [WP_034165631_1]

90. Fumarate transport via proton symport (2 H) (periplasm) (FUMt2_2pp)
   Fumarate [periplasm] + 2 H+ [periplasm] => Fumarate [cytosol] + 2 H+ [cytosol]
   Genes: ETEE_RS07125 [WP_034164009_1]

91. Succinate:fumarate antiporter (periplasm) (SUCFUMtpp)
   Succinate [cytosol] + Fumarate [periplasm] <=> Fumarate [cytosol] + Succinate [periplasm]
   Genes: ETEE_RS09380 [WP_012847187_1] or ETEE_RS12960 [WP_034163824_1] or ETEE_RS04660 [WP_034164603_1] or dcuC [WP_034165018_1]

92. Succinate transport via proton symport (2 H) (periplasm) (SUCCt2_2pp)
   2 H+ [periplasm] + Succinate [periplasm] => 2 H+ [cytosol] + Succinate [cytosol]
   Genes: ETEE_RS07125 [WP_034164009_1]

93. Citrate transport via succinate antiport (periplasm) (CITt7pp)
   Succinate [cytosol] + Citrate [periplasm] => Citrate [cytosol] + Succinate [periplasm]
   Genes: ETEE_RS08955 [WP_034163025_1]

94. Succintate transport via proton symport (3 H) (periplasm) (SUCCt2_3pp)
   3 H+ [periplasm] + Succinate [periplasm] => 3 H+ [cytosol] + Succinate [cytosol]
   Genes: ETEE_RS09380 [WP_012847187_1] or ETEE_RS12960 [WP_034163824_1] or ETEE_RS04660 [WP_034164603_1]

95. Tartrate/succinate antiporter (periplasm) (TARTRt7pp)
   Succinate [cytosol] + L-tartrate [periplasm] <=> L-tartrate [cytosol] + Succinate [periplasm]
   Genes: ETEE_RS09090 [WP_034162991_1]

96. Fumarate transport via proton symport (3 H) (periplasm) (FUMt2_3pp)
   Fumarate [periplasm] + 3 H+ [periplasm] => Fumarate [cytosol] + 3 H+ [cytosol]
   Genes: ETEE_RS09380 [WP_012847187_1] or ETEE_RS12960 [WP_034163824_1] or ETEE_RS04660 [WP_034164603_1] or dcuC [WP_034165018_1]

97. Sn-glycerol-3-phosphocholine transport via ABC system (periplasm) (G3PCabcpp)
   ATP [cytosol] + H2O [cytosol] + Sn-Glycero-3-phosphocholine [periplasm] => ADP [cytosol] + Sn-Glycero-3-phosphocholine [cytosol] + H+ [cytosol] + Phosphate [cytosol]
   Genes: ETEE_RS06840 [WP_034163942_1] and ugpE [WP_034163943_1] and ugpA [WP_034163944_1] and ugpB [WP_034163945_1]

98. Sn-glycerol-3-phosphoethanolamine transport via ABC system (periplasm) (G3PEabcpp)
   ATP [cytosol] + H2O [cytosol] + Sn-Glycero-3-phosphoethanolamine [periplasm] => ADP [cytosol] + Sn-Glycero-3-phosphoethanolamine [cytosol] + H+ [cytosol] + Phosphate [cytosol]
   Genes: ETEE_RS06840 [WP_034163942_1] and ugpE [WP_034163943_1] and ugpA [WP_034163944_1] and ugpB [WP_034163945_1]

99. Sn-glycerol-3-phosphoglycerol transport via ABC system (periplasm) (G3PGabcpp)
   ATP [cytosol] + H2O [cytosol] + Glycerophosphoglycerol [periplasm] => ADP [cytosol] + Glycerophosphoglycerol [cytosol] + H+ [cytosol] + Phosphate [cytosol]
   Genes: ETEE_RS06840 [WP_034163942_1] and ugpE [WP_034163943_1] and ugpA [WP_034163944_1] and ugpB [WP_034163945_1]

100. Sn-glycerol-3-phosphoethanolamine transport via ABC system (periplasm) (G3PIabcpp)
   ATP [cytosol] + H2O [cytosol] + Sn-Glycero-3-phospho-1-inositol [periplasm] => ADP [cytosol] + Sn-Glycero-3-phospho-1-inositol [cytosol] + H+ [cytosol] + Phosphate [cytosol]
   Genes: ETEE_RS06840 [WP_034163942_1] and ugpE [WP_034163943_1] and ugpA [WP_034163944_1] and ugpB [WP_034163945_1]

101. Sn-glycerol-3-phosphoserine transport via ABC system (periplasm) (G3PSabcpp)
   ATP [cytosol] + H2O [cytosol] + Glycerophosphoserine [periplasm] => ADP [cytosol] + Glycerophosphoserine [cytosol] + H+ [cytosol] + Phosphate [cytosol]
   Genes: ETEE_RS06840 [WP_034163942_1] and ugpE [WP_034163943_1] and ugpA [WP_034163944_1] and ugpB [WP_034163945_1]

102. Glucose-6-phosphate transport via phosphate antiport (periplasm) (G6Pt6_2pp)
   2 Phosphate [cytosol] + D-Glucose 6-phosphate [periplasm] => D-Glucose 6-phosphate [cytosol] + 2 Phosphate [periplasm]

103. D-galactonate transport via proton symport (periplasm) (GALCTNt2pp)
   D-Galactonate [periplasm] + H+ [periplasm] => D-Galactonate [cytosol] + H+ [cytosol]

104. D-galactarte transport via proton symport, reversible (periplasm) (GALCTt2rpp)
   D-Galactarate [periplasm] + H+ [periplasm] <=> D-Galactarate [cytosol] + H+ [cytosol]

105. D-galactose transport in via proton symport (periplasm) (GALt2pp)
   D-Galactose [periplasm] + H+ [periplasm] => D-Galactose [cytosol] + H+ [cytosol]
   Genes: ETEE_RS05260 [WP_034164748_1]

106. D-galacturonate transport via proton symport, reversible (periplasm) (GALURt2rpp)
   D-Galacturonate [periplasm] + H+ [periplasm] <=> D-Galacturonate [cytosol] + H+ [cytosol]
   Genes: ETEE_RS09950 [WP_034162858_1]

107. D-Glucosamine 6-phosphate transport via phosphate antiport (periplasm) (GAM6Pt6_2pp)
   2 Phosphate [cytosol] + D-Glucosamine 6-phosphate [periplasm] => D-Glucosamine 6-phosphate [cytosol] + 2 Phosphate [periplasm]

108. D-gluconate transport via proton symport, reversible (periplasm) (GLCNt2rpp)
   D-Gluconate [periplasm] + H+ [periplasm] <=> D-Gluconate [cytosol] + H+ [cytosol]
   Genes: gntP [WP_034163616_1] or ETEE_RS06870 [WP_034163950_1] or gntU [WP_034164559_1] or dsdX [WP_034171836_1]

109. D-glucarate transport via proton symport, reversible (periplasm) (GLCRt2rpp)
   D-Glucarate [periplasm] + H+ [periplasm] <=> D-Glucarate [cytosol] + H+ [cytosol]

110. D-glucose transport in via proton symport (periplasm) (GLCt2pp)
   D-Glucose [periplasm] + H+ [periplasm] => D-Glucose [cytosol] + H+ [cytosol]
   Genes: ETEE_RS05260 [WP_034164748_1]

111. D-glucuronate transport via proton symport, reversible (periplasm) (GLCURt2rpp)
   D-Glucuronate [periplasm] + H+ [periplasm] <=> D-Glucuronate [cytosol] + H+ [cytosol]
   Genes: ETEE_RS09950 [WP_034162858_1]

112. L-glutamine transport via ABC system (periplasm) (GLNabcpp), EC 3.6.3.21
   ATP [cytosol] + H2O [cytosol] + L-Glutamine [periplasm] => ADP [cytosol] + L-Glutamine [cytosol] + H+ [cytosol] + Phosphate [cytosol]
   Genes: glnP [WP_012849138_1] and glnH [WP_034162565_1] and glnQ [WP_034162566_1]

113. L-glutamate transport via ABC system (periplasm) (GLUabcpp), EC 3.6.3.21
   ATP [cytosol] + H2O [cytosol] + L-Glutamate [periplasm] => ADP [cytosol] + L-Glutamate [cytosol] + H+ [cytosol] + Phosphate [cytosol]
   Genes: ETEE_RS03230 [WP_034164170_1] and gltK [WP_034164171_1] and ETEE_RS03220 [WP_034164172_1] and ETEE_RS03215 [WP_034164173_1]

114. 4-aminobutyrate/glutamate antiport (periplasm) (GLUABUTt7pp)
   4-Aminobutanoate [cytosol] + L-Glutamate [periplasm] <=> L-Glutamate [cytosol] + 4-Aminobutanoate [periplasm]
   Genes: gadC [WP_034164628_1]

115. L-glutamate transport via proton symport, reversible (periplasm) (GLUt2rpp)
   L-Glutamate [periplasm] + H+ [periplasm] <=> L-Glutamate [cytosol] + H+ [cytosol]
   Genes: gltP [WP_034163048_1]

116. Na+/glutamate symport (periplasm) (GLUt4pp)
   L-Glutamate [periplasm] + Sodium [periplasm] => L-Glutamate [cytosol] + Sodium [cytosol]
   Genes: gltS [WP_012846909_1]

117. Glyceraldehyde facilitated diffusion (periplasm) (GLYALDtpp)
   D-Glyceraldehyde [periplasm] <=> D-Glyceraldehyde [cytosol]
   Genes: ETEE_RS07350 [WP_034164049_1]

118. Glycine betaine transport via proton symport (periplasm) (GLYBt2pp)
   Glycine betaine [periplasm] + H+ [periplasm] => Glycine betaine [cytosol] + H+ [cytosol]

119. Sn-Glycerol 2-phosphate transport via ABC system (periplasm) (GLYC2Pabcpp)
   ATP [cytosol] + H2O [cytosol] + Glycerol 2-phosphate [periplasm] => ADP [cytosol] + Glycerol 2-phosphate [cytosol] + H+ [cytosol] + Phosphate [cytosol]
   Genes: ETEE_RS06840 [WP_034163942_1] and ugpE [WP_034163943_1] and ugpA [WP_034163944_1] and ugpB [WP_034163945_1]

120. Sn-Glycerol 3-phosphate transport via ABC system (periplasm) (GLYC3Pabcpp), EC 3.6.3.20
   ATP [cytosol] + H2O [cytosol] + Glycerol 3-phosphate [periplasm] => ADP [cytosol] + Glycerol 3-phosphate [cytosol] + H+ [cytosol] + Phosphate [cytosol]
   Genes: ETEE_RS06840 [WP_034163942_1] and ugpE [WP_034163943_1] and ugpA [WP_034163944_1] and ugpB [WP_034163945_1]

121. Glycerol-3-phosphate : phosphate antiporter (periplasm) (GLYC3Pt6pp)
   Phosphate [cytosol] + Glycerol 3-phosphate [periplasm] => Glycerol 3-phosphate [cytosol] + Phosphate [periplasm]
   Genes: glpT [WP_012849928_1]

122. D-glycerate transport via proton symport, reversible (periplasm) (GLYCAt2rpp)
   (R)-Glycerate [periplasm] + H+ [periplasm] <=> (R)-Glycerate [cytosol] + H+ [cytosol]

123. Glycolate transport via proton symport, reversible (periplasm) (GLYCLTt2rpp)
   Glycolate [periplasm] + H+ [periplasm] <=> Glycolate [cytosol] + H+ [cytosol]
   Genes: WP_034164919.1

124. Glycerol transport via channel (periplasm) (GLYCtpp)
   Glycerol [cytosol] <=> Glycerol [periplasm]
   Genes: ETEE_RS07350 [WP_034164049_1] (can also be spontaneous)

125. Glycine transport in via proton symport (periplasm) (GLYt2pp)
   Glycine [periplasm] + H+ [periplasm] => Glycine [cytosol] + H+ [cytosol]
   Genes: cycA [WP_034162561_1]

126. Glycine transport in via sodium symport (periplasm) (GLYt4pp)
   Glycine [periplasm] + Sodium [periplasm] => Glycine [cytosol] + Sodium [cytosol]
   Genes: ETEE_RS10635 [WP_012847440_1]

127. Guanosine transport in via proton symport (periplasm) (GSNt2pp)
   Guanosine [periplasm] + H+ [periplasm] => Guanosine [cytosol] + H+ [cytosol]
   Genes: ETEE_RS05350 [WP_034164739_1]

128. Glutathione export via ABC system (cytoplasm to periplasm) (GTHRDabc2pp)
   ATP [cytosol] + Reduced glutathione [cytosol] + H2O [cytosol] => ADP [cytosol] + H+ [cytosol] + Phosphate [cytosol] + Reduced glutathione [periplasm]
   Genes: cydD [WP_034162486_1] and cydC [WP_034162487_1]

129. Guanine transport in via proton symport (periplasm) (GUAt2pp)
   Guanine [periplasm] + H+ [periplasm] => Guanine [cytosol] + H+ [cytosol]
   Genes: ETEE_RS08090 [WP_034164488_1]

130. H2O transport via diffusion (periplasm) (H2Otpp)
   H2O [periplasm] <=> H2O [cytosol]
   Genes: none (spontaneous)

131. H2s transport (periplasm) (H2St1pp)
   Hydrogen sulfide [cytosol] => Hydrogen sulfide [periplasm]
   Genes: none (spontaneous)

132. Hydrogen transport diffusion (periplasm) (H2tpp)
   H2 [periplasm] <=> H2 [cytosol]
   Genes: none (spontaneous)

133. 3-hydroxycinnamic acid transport via proton symport, reversible (periplasm) (HCINNMt2rpp)
   3-hydroxycinnamic acid [periplasm] + H+ [periplasm] <=> 3-hydroxycinnamic acid [cytosol] + H+ [cytosol]

134. Hexanoate transport via proton symport, reversible (periplasm) (HEXt2rpp)
   H+ [periplasm] + Hexanoate (n-C6:0) [periplasm] <=> H+ [cytosol] + Hexanoate (n-C6:0) [cytosol]
   Genes: ETEE_RS18290 [WP_034164860_1]

135. L-histidine reversible transport via proton symport (periplasm) (HISt2rpp)
   H+ [periplasm] + L-Histidine [periplasm] <=> H+ [cytosol] + L-Histidine [cytosol]
   Genes: ETEE_RS11060 [WP_034163159_1]

136. L-homoserineserine efflux via proton symport (HOMt2pp)
   L-Homoserine [cytosol] + H+ [periplasm] => H+ [cytosol] + L-Homoserine [periplasm]
   Genes: leuE [WP_034165731_1]

137. 3-(3-hydroxyphenyl)propionate transport via proton symport, reversible (periplasm) (HPPPNt2rpp)
   3-(3-hydroxy-phenyl)propionate [periplasm] + H+ [periplasm] <=> 3-(3-hydroxy-phenyl)propionate [cytosol] + H+ [cytosol]

138. L-idonate transport via proton symport, reversible (periplasm) (IDONt2rpp), EC 3.6.3
   H+ [periplasm] + L-Idonate [periplasm] <=> H+ [cytosol] + L-Idonate [cytosol]

139. L-isoleucine reversible transport via proton symport (periplasm) (ILEt2rpp)
   H+ [periplasm] + L-Isoleucine [periplasm] <=> H+ [cytosol] + L-Isoleucine [cytosol]
   Genes: brnQ [WP_034163710_1]

140. Indole transport via proton symport, irreversible (periplasm) (INDOLEt2pp)
   H+ [cytosol] + Indole [cytosol] => H+ [periplasm] + Indole [periplasm]
   Genes: ETEE_RS13385 [WP_034163646_1] or (ETEE_RS13385 [WP_034163646_1] and ETEE_RS13380 [WP_034163648_1]) or (tolC [WP_034163047_1] and ETEE_RS13385 [WP_034163646_1] and ETEE_RS13380 [WP_034163648_1])

141. Na+/myo-inositol symporter (periplasm) (INOSTt4pp)
   Myo-Inositol [periplasm] + Sodium [periplasm] => Myo-Inositol [cytosol] + Sodium [cytosol]
   Genes: ETEE_RS09345 [WP_045425489_1]

142. Inosine transport in via proton symport (periplasm) (INSt2pp)
   H+ [periplasm] + Inosine [periplasm] <=> H+ [cytosol] + Inosine [cytosol]
   Genes: ETEE_RS05350 [WP_034164739_1]

143. KDO(2)-lipid IV A transport via ABC system (periplasm) (K2L4Aabcpp)
   ATP [cytosol] + H2O [cytosol] + KDO(2)-lipid IV(A) [cytosol] => ADP [cytosol] + H+ [cytosol] + Phosphate [cytosol] + KDO(2)-lipid IV(A) [periplasm]
   Genes: msbA [WP_034162462_1] or WP_034163501.1

144. L-alanyl-D-glutamate transport in via proton symport (periplasm) (LALADGLUtpp)
   L-alanine-D-glutamate [periplasm] + H+ [periplasm] => L-alanine-D-glutamate [cytosol] + H+ [cytosol]
   Genes: dtpD [WP_034163234_1] or dtpA [WP_034163448_1] or dtpB [WP_034163980_1]

145. L-alanyl-L-glutamate transport in via proton symport (periplasm) (LALALGLUtpp)
   L-alanine-L-glutamate [periplasm] + H+ [periplasm] => L-alanine-L-glutamate [cytosol] + H+ [cytosol]
   Genes: dtpD [WP_034163234_1] or dtpA [WP_034163448_1] or dtpB [WP_034163980_1]

146. L-leucine reversible transport via proton symport (periplasm) (LEUt2rpp)
   H+ [periplasm] + L-Leucine [periplasm] <=> H+ [cytosol] + L-Leucine [cytosol]
   Genes: brnQ [WP_034163710_1]